One subsystem of B_fragilis_NCTC9343 (cumbof/muODE), a genome-scale metabolic model of an organism or community that the file does not name: 11 reactions and 2 genes.

- D-Ribulose5-phosphate <=> D-Xylulose5-phosphate in the cytosol. D-Ribulose-5-phosphate 3-epimerase (EC 5.1.3.1), encoded by NC_003228_3_3612.
- D-fructose-6-phosphate + Glyceraldehyde3-phosphate <=> D-Xylulose5-phosphate + D-Erythrose4-phosphate in the cytosol. D-Fructose 6-phosphate:D-glyceraldehyde-3-phosphate glycolaldehyde transferase (EC 2.2.1.1), encoded by NC_003228_3_1560.
- Glyceraldehyde3-phosphate + Sedoheptulose7-phosphate <=> ribose-5-phosphate + D-Xylulose5-phosphate in the cytosol. Sedoheptulose-7-phosphate:D-glyceraldehyde-3-phosphate glycolaldehyde transferase (EC 2.2.1.1), encoded by NC_003228_3_1560.
- ribose-5-phosphate + Aminofructose 6-phosphate <=> Sedoheptulose7-phosphate + Iminoerythrose 4-phosphate in the cytosol. sedoheptulose-7-phosphate:D-glyceraldehyde-3-phosphate glycolaldehydetransferase (EC 2.2.1.1), encoded by NC_003228_3_1560.
- TPP + Sedoheptulose7-phosphate <=> ribose-5-phosphate + 2-(1,2-Dihydroxyethyl)-TPP in the cytosol. D-Sedoheptulose-7-phosphate:thiamin diphosphate glycolaldehydetransferase (EC 2.2.1.1), encoded by NC_003228_3_1560.
- TPP + D-Xylulose5-phosphate <=> Glyceraldehyde3-phosphate + 2-(1,2-Dihydroxyethyl)-TPP in the cytosol. D-xylulose-5-phosphate:thiamin diphosphate glycolaldehydetransferase (EC 2.2.1.1), encoded by NC_003228_3_1560.
- Glyceraldehyde3-phosphate + Sedoheptulose7-phosphate <=> D-Xylulose5-phosphate + alpha-D-Ribose 5-phosphate in the cytosol. Sedoheptulose-7-phosphate:D-glyceraldehyde-3-phosphate glycolaldehyde transferase (EC 2.2.1.1), encoded by NC_003228_3_1560.
- Glyceraldehyde3-phosphate + 6-O-phosphonato-beta-D-fructofuranose <=> D-Xylulose5-phosphate + D-Erythrose4-phosphate in the cytosol. beta-D-Fructose 6-phosphate:D-glyceraldehyde-3-phosphate glycolaldehyde transferase (EC 2.2.1.1), encoded by NC_003228_3_1560.
- Aminofructose 6-phosphate + alpha-D-Ribose 5-phosphate <=> Sedoheptulose7-phosphate + Iminoerythrose 4-phosphate in the cytosol. sedoheptulose-7-phosphate:D-glyceraldehyde-3-phosphate glycolaldehydetransferase (EC 2.2.1.1), encoded by NC_003228_3_1560.
- TPP + Sedoheptulose7-phosphate <=> 2-(1,2-Dihydroxyethyl)-TPP + alpha-D-Ribose 5-phosphate in the cytosol. D-Sedoheptulose-7-phosphate:thiamin diphosphate glycolaldehydetransferase (EC 2.2.1.1), encoded by NC_003228_3_1560.
- L-ribulose-5-phosphate <=> L-Xylulose 5-phosphate in the cytosol. Ribulose Phosphate 3 Epimerase (EC 5.1.3.1), encoded by NC_003228_3_3612.

Genes: NC_003228_3_1560, NC_003228_3_3612

Subsystem: pentose phosphate pathway (partial)